One subsystem of 2104.464 (emmamglass/PATHGENN), a genome-scale metabolic model of Mycoplasmoides pneumoniae: 6 reactions and 4 genes.
The model file names no subsystems; reactions are grouped by the subsystem or pathway that their identifiers have in BiGG, VMH, KEGG or MetaCyc, so a group may be only a fragment of its pathway.
Identifiers like mpn:MPN498 are KEGG genes, often of other species, which seem to stand in for this genome's matching genes.

1. L-ribulose-5-phosphate 4-epimerase, EC 5.1.3.4
   L-ribulose-5-phosphate <-> D-Xylulose5-phosphate  (cytosol)
   Genes: mpn:MPN498

2. Ribulose Phosphate 3 Epimerase, EC 5.-.-.-, 5.1.3.1, 5.1.3.22
   L-ribulose-5-phosphate <-> L-Xylulose 5-phosphate  (cytosol)
   Genes: mpj:MPNE_0572

3. 3-dehydro-L-gulonate-6-phosphate carboxy-lyase, EC 4.1.1.85
   3-keto-L-gulonate-6-phosphate + H+ -> CO2 + L-Xylulose 5-phosphate  (cytosol)
   Genes: mpm:MPNA4930

4. GALU, EC 2.7.7.9
   Glucose-1-phosphate + UTP <-> PPi + UDP-glucose  (cytosol)
   Genes: mpn:MPN667

5. Ribitol:NAD+ 2-oxidoreductase, EC 1.1.1.56
   NAD + Ribitol -> NADH + H+ + D-Ribulose  (cytosol)

6. ATP:D-ribulose 5-phosphotransferase, EC 2.7.1.16, 2.7.1.47
   D-Ribulose + ATP -> ADP + H+ + D-Ribulose5-phosphate  (cytosol)

Subsystem: Pentose and glucuronate interconversions